One subsystem of CLasFL17_M13 (cristalzucsd/Liberibacter), a genome-scale metabolic model of an organism or community that the file does not name: 5 reactions and 1 gene.

reaction | equation | compartment | EC | gene rule | PMID
3R  3 Hydroxyacyl CoANADP oxidoreductase | NADPH + H+ + 3-Oxodecanoyl-CoA <=> NADP+ + (R)-Hydroxydecanoyl-CoA | unknownCompartment1 | 1.1.1.36 | VBICanLib130745_0718 | -
R  Hydroxyacyl CoANADP oxidoreductase | NADPH + H+ + 3-Oxododecanoyl-CoA <=> NADP+ + (R)-3-Hydroxydodecanoyl-CoA | unknownCompartment1 | - | VBICanLib130745_0718 | -
3R  3 Hydroxyacyl CoANADP oxidoreductase | NADPH + H+ + 3-Oxotetradecanoyl-CoA <=> NADP+ + (R)-3-hydroxytetradecanoyl-coa | unknownCompartment1 | 1.1.1.36 | VBICanLib130745_0718 | -
3R  3 Hydroxyacyl CoANADP oxidoreductase | NADPH + H+ + 3-Oxohexanoyl-CoA <=> NADP+ + (R)-Hydroxyhexanoyl-CoA | unknownCompartment1 | 1.1.1.36 | VBICanLib130745_0718 | -
3R  3 Hydroxyacyl CoANADP oxidoreductase | NADPH + H+ + 3-Oxooctanoyl-CoA <=> NADP+ + (R)-Hydroxyoctanoyl-CoA | unknownCompartment1 | 1.1.1.36 | VBICanLib130745_0718 | -

Subsystem: PHAs Metabolism